Escherichia_45 (cgj-tang/MAMBO_MCMC_run): genome-scale metabolic model of Escherichia coli O55:H7 str. CB9615
File Escherichia_45.xml in the GitHub repository cgj-tang/MAMBO_MCMC_run.

The model has 1775 reactions, 1657 metabolites and 1086 genes. Metabolites by compartment: cytosol_0 1506, extracellular_0 151.
The model file names no subsystems; reactions are grouped by the subsystem or pathway that their identifiers have in BiGG, VMH, KEGG or MetaCyc, so a group may be only a fragment of its pathway.

Subsystems (reactions, genes):
- Reactions with no subsystem: 427, 292
- Transport: 184, 256
- Exchange and demand reactions: 154, 0
- Purine metabolism: 71, 53
- Pyrimidine metabolism: 66, 48
- Arginine and proline metabolism: 33, 41
- Fatty acid biosynthesis: 28, 12
- Glycine, serine and threonine metabolism: 26, 44
- Glycolysis / Gluconeogenesis: 24, 39
- Porphyrin and chlorophyll metabolism: 24, 20
- Cysteine and methionine metabolism: 20, 19
- Pentose and glucuronate interconversions: 20, 27
- Alanine, aspartate and glutamate metabolism: 20, 25
- Fructose and mannose metabolism: 19, 25
- Amino sugar and nucleotide sugar metabolism: 19, 18
- Phenylalanine, tyrosine and tryptophan biosynthesis: 19, 24
- Fatty acid elongation: 18, 5
- Phenylalanine metabolism: 18, 18
- Lipopolysaccharide biosynthesis: 18, 16
- Pyruvate metabolism: 17, 26
- Glyoxylate and dicarboxylate metabolism: 17, 27
- Pentose phosphate pathway: 17, 22
- Propanoate metabolism: 16, 21
- Ubiquinone and other terpenoid-quinone biosynthesis: 16, 18
- Folate biosynthesis: 15, 12
- Pantothenate and CoA biosynthesis: 15, 13
- Nicotinate and nicotinamide metabolism: 15, 19
- Starch and sucrose metabolism: 14, 14
- Histidine metabolism: 14, 12
- Terpenoid backbone biosynthesis: 14, 10
- Vitamin B6 metabolism: 12, 12
- Galactose metabolism: 12, 11
- Lysine degradation: 11, 11
- Citrate cycle (TCA cycle): 11, 14
- Valine, leucine and isoleucine biosynthesis: 11, 7
- Glycerophospholipid metabolism: 10, 13
- Biosynthesis of unsaturated fatty acids: 10, 2
- One carbon pool by folate: 10, 7
- Glutathione metabolism: 9, 14
- Riboflavin metabolism: 9, 7
- Valine, leucine and isoleucine degradation: 9, 7
- Tryptophan metabolism: 8, 6
- Primary bile acid biosynthesis: 8, 7
- Thiamine metabolism: 8, 7
- beta-Alanine metabolism: 8, 12
- Lysine biosynthesis: 8, 6
- Nitrogen metabolism: 8, 8
- Ascorbate and aldarate metabolism: 8, 8
- Naphthalene degradation: 8, 7
- Peptidoglycan biosynthesis: 7, 5
- Taurine and hypotaurine metabolism: 6, 10
- Inositol phosphate metabolism: 6, 4
- Anthocyanin biosynthesis: 6, 1
- Streptomycin biosynthesis: 6, 4
- Methane metabolism: 5, 10
- Fatty Acid Degradation: 5, 10
- Geraniol degradation: 5, 4
- Isoquinoline alkaloid biosynthesis: 5, 3
- Biotin metabolism: 5, 6
- Sphingolipid metabolism: 4, 3
- Phenylpropanoid biosynthesis: 4, 1
- Retinol metabolism: 4, 6
- Carbon fixation in photosynthetic organisms: 4, 6
- D-Glutamine and D-glutamate metabolism: 4, 5
- Sulfur metabolism: 4, 5
- Drug metabolism - other enzymes: 4, 4
- Tyrosine metabolism: 4, 7
- Limonene and pinene degradation: 3, 3
- alpha-Linolenic acid metabolism: 3, 2
- Glycerolipid metabolism: 3, 8
- Cyanoamino acid metabolism: 3, 4
- Aminobenzoate degradation: 3, 3
- Ether lipid metabolism: 3, 2
- superpathway of chorismate metabolism: 3, 3
- Polycyclic aromatic hydrocarbon degradation: 3, 2
- Butanoate metabolism: 3, 3
- Chloroalkane and chloroalkene degradation: 3, 7
- Drug metabolism - cytochrome P450: 3, 5
- Biosynthesis of siderophore group nonribosomal peptides: 2, 2
- Flavone and flavonol biosynthesis: 2, 2
- Caprolactam degradation: 2, 2
- glycerol-3-phosphate to cytochrome bo oxidase electron transfer: 2, 3
- Lipid A-core biosynthesis (E. coli K-12): 2, 2
- Carbon fixation pathways in prokaryotes: 2, 9
- Steroid biosynthesis: 2, 1
- Arachidonic acid metabolism: 2, 1
- D-Arginine and D-ornithine metabolism: 2, 2
- sophoraflavanone G biosynthesis: 2, 2
- Selenocompound metabolism: 2, 2
- adenosylcobalamin biosynthesis II (aerobic): 2, 1
- D-Alanine metabolism: 2, 2
- aerobic respiration I (cytochrome c): 2, 9
- Carotenoid biosynthesis: 2, 2
- L-carnitine degradation I: 2, 2
- Glycosphingolipid biosynthesis - ganglio series: 2, 2
- Zeatin biosynthesis: 2, 1
- long-chain fatty acid activation: 2, 1
- methylglyoxal degradation VI: 1, 1
- S-adenosyl-L-methionine cycle I: 1, 1
- superpathway of purines degradation in plants: 1, 1
- homospermidine biosynthesis: 1, 1
- superpathway of (Kdo)2-lipid A biosynthesis: 1, 1
- (aminomethyl)phosphonate degradation: 1, 1
- Chlorocyclohexane and chlorobenzene degradation: 1, 1
- kievitone detoxification: 1, 2
- Tropane, piperidine and pyridine alkaloid biosynthesis: 1, 1
- Phosphonate and phosphinate metabolism: 1, 1
- anaerobic aromatic compound degradation (Thauera aromatica): 1, 2
- iron reduction and absorption: 1, 1
- 2-deoxy-D-glucose 6-phosphate degradation: 1, 1
- spermine and spermidine degradation I: 1, 1
- pyruvate fermentation to opines: 1, 1
- fructan biosynthesis: 1, 1
- glycerol degradation I: 1, 1
- Xylene degradation: 1, 1
- citrate lyase activation: 1, 1
- superpathway of phospholipid biosynthesis I (bacteria): 1, 1
- Clavulanic acid biosynthesis: 1, 1
- Lipoic acid metabolism: 1, 2
- Indole alkaloid biosynthesis: 1, 1
- superoxide radicals degradation: 1, 4
- TCA cycle VII (acetate-producers): 1, 1
- glucose and glucose-1-phosphate degradation: 1, 1
- rubber biosynthesis: 1, 1
- galactitol degradation: 1, 1
- glycerol degradation V: 1, 3
- formaldehyde oxidation II (glutathione-dependent): 1, 1
- aromatic biogenic amine degradation (bacteria): 1, 1
- heterolactic fermentation: 1, 1
- superpathway of phospholipid biosynthesis II (plants): 1, 1
- ATP biosynthesis: 1, 6
- Penicillin and cephalosporin biosynthesis: 1, 1
- superpathway of methylglyoxal degradation: 1, 2
- L-methionine degradation II: 1, 1
- lactose degradation II: 1, 1
- Toluene degradation: 1, 2
- ophiobolin F biosynthesis: 1, 1
- Benzoate degradation: 1, 2
- Metabolism of xenobiotics by cytochrome P450: 1, 5
- pyruvate to cytochrome bo oxidase electron transfer: 1, 1
- vicianin bioactivation: 1, 1
- L-lysine biosynthesis V: 1, 1
- Sesquiterpenoid and triterpenoid biosynthesis: 1, 1
- cinnamate esters biosynthesis: 1, 1
- Atrazine degradation: 1, 1
- superpathway of cytosolic glycolysis (plants), pyruvate dehydrogenase and TCA cycle: 1, 2
- Styrene degradation: 1, 1
- trehalose biosynthesis I: 1, 1
- arsenic detoxification (mammals): 1, 1
- sedoheptulose bisphosphate bypass: 1, 1
- L-cysteine degradation III: 1, 1
- superpathway of purine nucleotides de novo biosynthesis II: 1, 1
- pentose phosphate pathway (oxidative branch) I: 1, 1
- Monoterpenoid biosynthesis: 1, 1
- beta-alanine biosynthesis II: 1, 1
- 2'-deoxymugineic acid phytosiderophore biosynthesis: 1, 1
- L-leucine degradation I: 1, 0

Biomass reaction GramNegativeBiomass auto biomass: 35.5403 H2O + 40.1102 ATP + 0.00309647 NAD + 0.00309647 NADP + 0.00309647 CoA + 0.00309647 FAD + 0.00309647 Pyridoxal phosphate + 0.00309647 S-Adenosyl-L-methionine + 0.219088 L-Glutamate + 0.00309647 Heme + 0.00309647 Mn2+ + 0.50987 Glycine + 0.00309647 Zn2+ + 0.427934 L-Alanine + 0.135407 GTP + 0.285438 L-Lysine + 0.200831 L-Aspartate + 0.00309647 GSH + 0.00309647 Sulfate + 0.246697 L-Arginine + 0.0841036 CTP + 0.219088 L-Glutamine + 0.179456 L-Serine + 0.00309647 TPP + 0.00309647 Cu2+ + 0.127801 L-Methionine + 0.0908319 UTP + 0.00309647 Ca2+ + 0.0472019 L-Tryptophan + 0.154519 L-Phenylalanine + 0.120677 L-Tyrosine + 0.0761465 L-Cysteine + 0.00309647 Tetrahydrofolate + 0.00309647 Cl- + 0.375389 L-Leucine + 0.0158604 dATP + 0.00309647 Putrescine + 0.0792636 L-Histidine + 0.184355 L-Proline + 0.200831 L-Asparagine + 0.00309647 Co2+ + 0.352233 L-Valine + 0.211073 L-Threonine + 0.00309647 Calomide + 0.00309647 10-Formyltetrahydrofolate + 0.00309647 K+ + 0.00309647 Riboflavin + 0.0161808 dGTP + 0.00309647 Mg + 0.00309647 Spermidine + 0.241799 L-Isoleucine + 0.00309647 5-Methyltetrahydrofolate + 0.0161808 dCTP + 0.0158604 TTP + 0.00309647 Siroheme + 0.0250106 Bactoprenyl diphosphate + 0.00309647 Fe2+ + 0.00309647 fe3 + 0.00309647 ACP + 0.00309647 2-Demethylmenaquinone 8 + 0.0250106 core oligosaccharide lipid A + 0.00309647 Menaquinone 8 + 0.010648 phosphatidylethanolamine dioctadecanoyl + 0.010648 Phosphatidylglycerol dioctadecanoyl + 0.00309647 Ubiquinone-8 + 0.0250106 Peptidoglycan polymer (n subunits) + 0.010648 Diisoheptadecanoylphosphatidylethanolamine + 0.010648 Dianteisoheptadecanoylphosphatidylethanolamine + 0.010648 Diisoheptadecanoylphosphatidylglycerol + 0.010648 Dianteisoheptadecanoylphosphatidylglycerol + 0.010648 Stearoylcardiolipin (B. subtilis) + 0.010648 Isoheptadecanoylcardiolipin (B. subtilis) + 0.010648 Anteisoheptadecanoylcardiolipin (B. subtilis) + Protein biosynthesis + DNA replication + RNA transcription => 40 ADP + 39.9969 Phosphate + 0.4846 PPi + 40 H+ + 0.00309647 Dimethylbenzimidazole + 0.00309647 Cobinamide + Biomass + 0.00309647 apo-ACP + 0.0250106 Peptidoglycan polymer (n-1 subunits)